KBase model GCF_000164865.1: Inorganic Ion Transport and Metabolism
Organism: [Enterobacter] lignolyticus SCF1
9 reactions and 20 genes.
The model file names no subsystems; reactions are grouped by the subsystem or pathway that their identifiers have in BiGG, VMH, KEGG or MetaCyc, so a group may be only a fragment of its pathway.

1. Cadmium-translocating P-type ATPase, EC 3.6.3.3, 3.6.3.46, 3.A.3.-.-
   H2O [cytosol] + ATP [cytosol] + Cd2+ [cytosol] => ADP [cytosol] + Phosphate [cytosol] + H+ [cytosol] + Cd2+ [extracellular space]
   Genes: ENTCL_RS01380 and ENTCL_RS16495 and ENTCL_RS08915

2. iron (II) transport via ABC system
   H2O [cytosol] + ATP [cytosol] + Fe2+ [extracellular space] => ADP [cytosol] + Phosphate [cytosol] + H+ [cytosol] + Fe2+ [cytosol]
   Genes: ENTCL_RS01635

3. phosphate-transporting ATPase, EC 3.6.3.27, 3.A.1.7.-, 7.3.2.1
   H2O [cytosol] + ATP [cytosol] + Phosphate [extracellular space] <=> ADP [cytosol] + 2 Phosphate [cytosol] + H+ [cytosol]
   Genes: ENTCL_RS22235 and ENTCL_RS22230 and ENTCL_RS22240 and ENTCL_RS17210 and ENTCL_RS22245

4. zinc transport via ABC system, EC 3.A.1.15.-, 7.2.2.s
   H2O [cytosol] + ATP [cytosol] + Zn2+ [extracellular space] => ADP [cytosol] + Phosphate [cytosol] + Zn2+ [cytosol] + H+ [cytosol]
   Genes: ENTCL_RS09650 and ENTCL_RS09655 and ENTCL_RS09645

5. K(+)-importing ATPase, EC 3.6.3.10, 3.6.3.12, 7.2.2.d
   H2O [cytosol] + ATP [cytosol] + K+ [extracellular space] => ADP [cytosol] + Phosphate [cytosol] + H+ [cytosol] + K+ [cytosol]
   Genes: ENTCL_RS15520 or ENTCL_RS15515 or ENTCL_RS15525

6. sulfate-transporting ATPase, EC 3.6.3.25
   H2O [cytosol] + ATP [cytosol] + Sulfate [extracellular space] => ADP [cytosol] + Phosphate [cytosol] + Sulfate [cytosol] + H+ [cytosol]
   Genes: ENTCL_RS06670 or (ENTCL_RS06615 and ENTCL_RS06610 and ENTCL_RS06620 and ENTCL_RS06625)

7. ATP phosphohydrolase (ferric-ion-transporting), EC 3.6.3.30, 7.2.2.e
   H2O [cytosol] + ATP [cytosol] + fe3 [extracellular space] => ADP [cytosol] + Phosphate [cytosol] + H+ [cytosol] + fe3 [cytosol]

8. Mercury (Hg+2) ABC transporter
   H2O [cytosol] + ATP [cytosol] + Hg2+ [cytosol] => ADP [cytosol] + Phosphate [cytosol] + H+ [cytosol] + Hg2+ [extracellular space]
   Genes: ENTCL_RS16495 and ENTCL_RS01380 and ENTCL_RS08915

9. thiosulfate transport via ABC system, EC 3.6.3.25, 7.3.2.d
   H2O [cytosol] + ATP [cytosol] + H2S2O3 [extracellular space] => ADP [cytosol] + Phosphate [cytosol] + H+ [cytosol] + H2S2O3 [cytosol]
   Genes: ENTCL_RS06610 or ENTCL_RS06625